28131.19 (emmamglass/ProbioticsAndWomensHealth): Steroid biosynthesis
Organism: Prevotella intermedia
4 reactions and 1 gene.
The model file names no subsystems; reactions are grouped by the subsystem or pathway that their identifiers have in BiGG, VMH, KEGG or MetaCyc, so a group may be only a fragment of its pathway.
The model names genes by KEGG entries, such as hhy:Halhy_6584. These are probably homologs, not this organism's own genes.

reaction | equation | compartment | EC | gene rule | PMID
5alpha-cholest-7-en-3beta-ol, NAD(P)H:oxygen 5-oxidoreductase | Episterol + NADP <=> 5-Dehydroepisterol + NADPH + H+ | cytosol | 1.14.21.6 | hhy:Halhy_6584 | -
R07491 | Episterol <=> 2 H+ + 5-Dehydroepisterol | cytosol | 1.14.21.6, 1.3.3.- | hhy:Halhy_6584 | -
rxn07317 | delta7-Avenasterol <=> 5-Dehydroavenasterol + 2 H+ | cytosol | 1.14.21.6 | hhy:Halhy_6584 | -
Delta7-Sterol-C5(6)-Desaturase | Lathosterol + NADPH + O2 + H+ => Provitamin D3 + 2 H2O + NADP | cytosol | 1.14.21.6 | hhy:Halhy_6584 | -